A KEGG organism pathway
Organism: Thermomonas sp. XSG (Prokaryotes > Bacteria > other Gammaproteobacteria > Thermomonas)
The steps and any description are KEGG's general ones. This genome's genes are matched to them by orthology.
Only part of this genome's gene assignments is listed here.

## Interactions and regulation (reference wiring, genes placed by orthology)
  nagZ indirectly inhibits ICG51_001919 [blaI].
  bla inhibits beta-Lactam antibiotics.
  beta-Lactam antibiotics inhibits mrdA, ICG51_001072 [ftsI] and ICG51_001823 [tolC].

## Genes
  nagZ (ICG51_002618): beta-N-acetylhexosaminidase [K01207; EC 3.2.1.52]
  ICG51_001919: BlaI/MecI/CopY family transcriptional regulator [K02171]
  ICG51_001072: penicillin-binding protein 2 [K03587; EC 3.4.16.4]
  mrdA (ICG51_001640): penicillin-binding protein 2 [K05515; EC 3.4.16.4]
  ICG51_001823: outer membrane protein [K12340]
  bla (ICG51_000328): metallo-beta-lactamase class B [K17837; EC 3.5.2.6]

This pathway is beta-Lactam resistance - Thermomonas sp. XSG.
KEGG pathway thex01501
Class: Human Diseases > Drug resistance: antimicrobial
